Ochrobactrum_SEED_model (davidarturolr/BCOM4102): Reactions with no subsystem (part 1 of 2)
Organism: an organism or community that the file does not name
225 reactions and 54 genes.

1. FACOAL160(ISO) (rxn05250_c0), EC 6.2.1.3
   ATP + CoA + fa6 => PPi + AMP + fa6coa  (cytosol_0)
   Genes: fig|6666666.757263.peg.45

2. (S,S)-Butane-2,3-diol:NAD+ oxidoreductase (rxn02632_c0)
   NAD + (S,S)-2,3-Butanediol <=> NADH + H+ + (S)-Acetoin  (cytosol_0)
   Genes: fig|6666666.757263.peg.168 or fig|6666666.757263.peg.1180

3. DNA replication (rxn13783_c0)
   => DNA replication  (cytosol_0)
   Genes: unknown genes and fig|6666666.757263.peg.1129 and unknown genes

4. GramNegativeBiomass auto biomass (bio1)
   0.00309647 K+ + 0.00309647 10-Formyltetrahydrofolate + 0.010648 Isoheptadecanoylcardiolipin (B. subtilis) + 0.179456 L-Serine + 0.00309647 Siroheme + 40.1102 ATP + 0.010648 Dianteisoheptadecanoylphosphatidylethanolamine + 0.010648 Diisoheptadecanoylphosphatidylglycerol + 0.00309647 Co2+ + 0.0250106 Peptidoglycan polymer (n subunits) + 0.00309647 Spermidine + 0.154519 L-Phenylalanine + 0.0472019 L-Tryptophan + 0.00309647 CoA + 0.375389 L-Leucine + 0.0160207 dGTP + 0.010648 Phosphatidylglycerol dioctadecanoyl + 0.219088 L-Glutamate + 0.00309647 Mn2+ + 0.00309647 Pyridoxal phosphate + 0.00309647 TPP + 35.5403 H2O + 0.00309647 NAD + 0.219088 L-Glutamine + 0.427934 L-Alanine + 0.00309647 Heme + 0.00309647 Putrescine + RNA transcription + 0.010648 Anteisoheptadecanoylcardiolipin (B. subtilis) + 0.50987 Glycine + 0.00309647 Fe2+ + 0.0250106 core oligosaccharide lipid A + 0.010648 Dianteisoheptadecanoylphosphatidylglycerol + 0.184355 L-Proline + 0.00309647 FAD + 0.00309647 Menaquinone 8 + 0.00309647 Cl- + 0.285438 L-Lysine + 0.00309647 Riboflavin + 0.135407 GTP + 0.00309647 5-Methyltetrahydrofolate + 0.00309647 ACP + 0.0792636 L-Histidine + 0.00309647 S-Adenosyl-L-methionine + 0.120677 L-Tyrosine + 0.00309647 NADP + 0.241799 L-Isoleucine + 0.211073 L-Threonine + 0.0160207 dCTP + 0.00309647 Sulfate + 0.00309647 Ubiquinone-8 + 0.0841036 CTP + 0.0761465 L-Cysteine + 0.00309647 2-Demethylmenaquinone 8 + 0.0160207 TTP + Protein biosynthesis + 0.0160207 dATP + 0.00309647 Cu2+ + 0.010648 phosphatidylethanolamine dioctadecanoyl + 0.246697 L-Arginine + 0.010648 Stearoylcardiolipin (B. subtilis) + 0.00309647 fe3 + 0.00309647 Calomide + 0.200831 L-Aspartate + 0.127801 L-Methionine + 0.0250106 Bactoprenyl diphosphate + 0.0908319 UTP + 0.200831 L-Asparagine + 0.00309647 Mg + 0.00309647 Tetrahydrofolate + 0.010648 Diisoheptadecanoylphosphatidylethanolamine + DNA replication + 0.352233 L-Valine + 0.00309647 GSH + 0.00309647 Ca2+ + 0.00309647 Zn2+ => 40 ADP + 0.00309647 Cobinamide + 0.0250106 Peptidoglycan polymer (n-1 subunits) + 0.00309647 apo-ACP + 40 H+ + 0.484601 PPi + 0.00309647 Dimethylbenzimidazole + 39.9969 Phosphate + Biomass  (cytosol_0)

5. Peptidoglycan subunit synthesis (rxn10199_c0)
   Undecaprenyl-diphospho-N-acetylmuramoyl--N-acetylglucosamine-L-ala-D-glu-meso-2-6-diaminopimeloyl-D-ala-D-ala + Peptidoglycan polymer (n-1 subunits) <=> Bactoprenyl diphosphate + Peptidoglycan polymer (n subunits)  (cytosol_0)
   Genes: fig|6666666.757263.peg.944

6. aminopeptidase (rxn12637_c0), EC 3.4.13.18
   H2O + gly-asp-L <=> Glycine + L-Aspartate  (cytosol_0)
   Genes: fig|6666666.757263.peg.1 or fig|6666666.757263.peg.1

7. Gly-Phe aminopeptidase (rxn12846_c0), EC 3.4.11.2
   H2O + Gly-Phe <=> Glycine + L-Phenylalanine  (cytosol_0)
   Genes: fig|6666666.757263.peg.1 or fig|6666666.757263.peg.1

8. aminopeptidase (rxn12641_c0), EC 3.4.13.18
   H2O + L-alanylglycine <=> Glycine + L-Alanine  (cytosol_0)
   Genes: fig|6666666.757263.peg.1 or fig|6666666.757263.peg.1

9. Gly-Try aminopeptidase (rxn12847_c0), EC 3.4.11.2
   H2O + Gly-Tyr <=> Glycine + L-Tyrosine  (cytosol_0)
   Genes: fig|6666666.757263.peg.1 or fig|6666666.757263.peg.1

10. aminopeptidase (rxn12646_c0), EC 3.4.13.18
   H2O + Gly-Gln <=> Glycine + L-Glutamine  (cytosol_0)
   Genes: fig|6666666.757263.peg.1 or fig|6666666.757263.peg.1

11. Gly-Cys aminopeptidase (rxn12844_c0), EC 3.4.11.2
   H2O + Gly-Cys <=> Glycine + L-Cysteine  (cytosol_0)
   Genes: fig|6666666.757263.peg.1 or fig|6666666.757263.peg.1

12. methionyl aminopeptidase (rxn12634_c0)
   H2O + gly-glu-L <=> L-Glutamate + Glycine  (cytosol_0)
   Genes: fig|6666666.757263.peg.1 or fig|6666666.757263.peg.1

13. methionyl aminopeptidase (rxn12640_c0)
   H2O + ala-L-glu-L <=> L-Glutamate + L-Alanine  (cytosol_0)
   Genes: fig|6666666.757263.peg.1 or fig|6666666.757263.peg.1

14. 4-Hydroxy-L-glutamate:2-oxoglutarate aminotransferase (rxn02339_c0), EC 2.6.1.23
   2-Oxoglutarate + 4-Hydroxy-L-glutamate <=> L-Glutamate + 4-Hydroxy-2-oxoglutarate  (cytosol_0)
   Genes: fig|6666666.757263.peg.399 or fig|6666666.757263.peg.549

15. Hydrogenobyrinate  <=> Hydrogenobyrinate a,c diamide (rxn11544_c0)
   2 ADP + H+ + Hydrogenobyrinate diamide + PPi + 2 L-Glutamate => 2 L-Glutamine + H2O + Hydrogenobyrinate + 2 ATP  (cytosol_0)
   Genes: unknown gene

16. aminopeptidase (rxn12639_c0), EC 3.4.13.18
   H2O + Ala-Gln <=> L-Alanine + L-Glutamine  (cytosol_0)
   Genes: fig|6666666.757263.peg.1 or fig|6666666.757263.peg.1

17. methionyl aminopeptidase (rxn12644_c0)
   H2O + ala-L-Thr-L <=> L-Alanine + L-Threonine  (cytosol_0)
   Genes: fig|6666666.757263.peg.1 or fig|6666666.757263.peg.1

18. aminopeptidase (rxn12633_c0), EC 3.4.13.18
   H2O + ala-L-asp-L <=> L-Alanine + L-Aspartate  (cytosol_0)
   Genes: fig|6666666.757263.peg.1 or fig|6666666.757263.peg.1

19. aminopeptidase (rxn12642_c0), EC 3.4.13.18
   H2O + Ala-His <=> L-Alanine + L-Histidine  (cytosol_0)
   Genes: fig|6666666.757263.peg.1 or fig|6666666.757263.peg.1

20. methionyl aminopeptidase (rxn12636_c0)
   H2O + H+ + met-L-ala-L <=> L-Alanine + L-Methionine  (cytosol_0)
   Genes: fig|6666666.757263.peg.1 or fig|6666666.757263.peg.1

21. aminopeptidase (rxn12635_c0), EC 3.4.13.18
   H2O + Gly-Met <=> Glycine + L-Methionine  (cytosol_0)
   Genes: fig|6666666.757263.peg.1 or fig|6666666.757263.peg.1

22. Gly-Leu aminopeptidase (rxn12845_c0), EC 3.4.11.2
   H2O + Gly-Leu <=> Glycine + L-Leucine  (cytosol_0)
   Genes: fig|6666666.757263.peg.1 or fig|6666666.757263.peg.1

23. methionyl aminopeptidase (rxn12645_c0)
   H2O + gly-asn-L <=> Glycine + L-Asparagine  (cytosol_0)
   Genes: fig|6666666.757263.peg.1 or fig|6666666.757263.peg.1

24. N(alpha)-Benzyloxycarbonyl-L-leucine urethanehydrolase (rxn01854_c0), EC 3.5.1.64
   H2O + H+ + N(alpha)-Benzyloxycarbonyl-L-leucine <=> CO2 + L-Leucine + Phenylcarbinol  (cytosol_0)
   Genes: fig|6666666.757263.peg.592

25. Lysophospholipase L1 (2-acylglycerophosphoethanolamine, n-C16:1) (periplasm) (rxn08807_c0), EC 3.1.1.5
   H2O + 1-Acyl-sn-glycero-3-phosphoethanolamine hexadec-9-enoyl <=> H+ + Glycerophosphoethanolamine + hexadecenoate  (cytosol_0)
   Genes: fig|6666666.757263.peg.594

26. Lysophospholipase L2 (2-acylglycerophosphoethanolamine, n-C12:0) (rxn08838_c0), EC 3.1.1.5
   H2O + 2-Acyl-sn-glycero-3-phosphoethanolamine dodecanoyl <=> H+ + Glycerophosphoethanolamine + ddca  (cytosol_0)
   Genes: fig|6666666.757263.peg.594

27. Lysophospholipase L1 (2-acylglycerophosphoethanolamine, n-C18:1) (periplasm) (rxn08809_c0), EC 3.1.1.5
   H2O + L-2-Lysophosphatidylethanolamine <=> H+ + Glycerophosphoethanolamine + octadecenoate  (cytosol_0)
   Genes: fig|6666666.757263.peg.594

28. Lysophospholipase L2 (2-acylglycerophosphoethanolamine, n-C16:0) (rxn08841_c0), EC 3.1.1.5
   H2O + 2-Acyl-sn-glycero-3-phosphoethanolamine (n-C16:0) <=> H+ + Palmitate + Glycerophosphoethanolamine  (cytosol_0)
   Genes: fig|6666666.757263.peg.594

29. Lysophospholipase L1 (2-acylglycerophosphotidate, n-C16:0) (periplasm) (rxn08799_c0), EC 3.1.1.5
   H2O + 1-hexadecanoyl-sn-glycerol 3-phosphate <=> 2 H+ + Glycerol-3-phosphate + Palmitate  (cytosol_0)
   Genes: fig|6666666.757263.peg.594

30. Lysophospholipase L2 (2-acylglycerophosphotidate, n-C12:0) (rxn08817_c0), EC 3.1.1.5
   H2O + 2-dodecanoyl-sn-glycerol 3-phosphate <=> 2 H+ + Glycerol-3-phosphate + ddca  (cytosol_0)
   Genes: fig|6666666.757263.peg.594

31. Lysophospholipase L1 (2-acylglycerophosphotidate, n-C12:0) (periplasm) (rxn08796_c0), EC 3.1.1.5
   H2O + 1-dodecanoyl-sn-glycerol 3-phosphate <=> H+ + Glycerol-3-phosphate + ddca  (cytosol_0)
   Genes: fig|6666666.757263.peg.594

32. Lysophospholipase L2 (2-acylglycerophosphotidate, n-C18:1) (rxn08823_c0), EC 3.1.1.5
   H2O + 2-octadec-11-enoyl-sn-glycerol 3-phosphate <=> 2 H+ + Glycerol-3-phosphate + octadecenoate  (cytosol_0)
   Genes: fig|6666666.757263.peg.594

33. Glycerophosphodiester phosphodiesterase (Glycerophosphoglycerol) (rxn08669_c0), EC 3.1.4.46
   H2O + Glycerophosphoglycerol <=> H+ + Glycerol-3-phosphate + Glycerol  (cytosol_0)
   Genes: fig|6666666.757263.peg.35 or fig|6666666.757263.peg.425

34. Lysophospholipase L1 (2-acylglycerophosphotidate, n-C18:1) (periplasm) (rxn08802_c0), EC 3.1.1.5
   H2O + 1-octadec-11-enoyl-sn-glycerol 3-phosphate <=> 2 H+ + Glycerol-3-phosphate + octadecenoate  (cytosol_0)
   Genes: fig|6666666.757263.peg.594

35. Lysophospholipase L2 (2-acylglycerophosphotidate, n-C18:0) (rxn08822_c0), EC 3.1.1.5
   H2O + 2-octadecanoyl-sn-glycerol 3-phosphate <=> 2 H+ + Glycerol-3-phosphate + ocdca  (cytosol_0)
   Genes: fig|6666666.757263.peg.594

36. Lysophospholipase L1 (2-acylglycerophosphotidate, n-C18:0) (periplasm) (rxn08801_c0), EC 3.1.1.5
   H2O + 1-octadecanoyl-sn-glycerol 3-phosphate <=> H+ + Glycerol-3-phosphate + ocdca  (cytosol_0)
   Genes: fig|6666666.757263.peg.594

37. Lysophospholipase L2 (2-acylglycerophosphotidate, n-C16:1) (rxn08821_c0), EC 3.1.1.5
   H2O + 2-hexadec-9-enoyl-sn-glycerol 3-phosphate <=> 2 H+ + Glycerol-3-phosphate + hexadecenoate  (cytosol_0)
   Genes: fig|6666666.757263.peg.594

38. Lysophospholipase L2 (2-acylglycerophosphotidate, n-C16:0) (rxn08820_c0), EC 3.1.1.5
   H2O + 2-hexadecanoyl-sn-glycerol 3-phosphate <=> 2 H+ + Glycerol-3-phosphate + Palmitate  (cytosol_0)
   Genes: fig|6666666.757263.peg.594

39. Lysophospholipase L2 (2-acylglycerophosphotidate, n-C14:0) (rxn08818_c0), EC 3.1.1.5
   H2O + 2-tetradecanoyl-sn-glycerol 3-phosphate <=> 2 H+ + Glycerol-3-phosphate + Myristic acid  (cytosol_0)
   Genes: fig|6666666.757263.peg.594

40. Lysophospholipase L1 (2-acylglycerophosphotidate, n-C16:1) (periplasm) (rxn08800_c0), EC 3.1.1.5
   H2O + 1-hexadec-9-enoyl-sn-glycerol 3-phosphate <=> 2 H+ + Glycerol-3-phosphate + hexadecenoate  (cytosol_0)
   Genes: fig|6666666.757263.peg.594

41. Lysophospholipase L1 (2-acylglycerophosphotidate, n-C14:0) (periplasm) (rxn08797_c0), EC 3.1.1.5
   H2O + 1-tetradecanoyl-sn-glycerol 3-phosphate <=> H+ + Glycerol-3-phosphate + Myristic acid  (cytosol_0)
   Genes: fig|6666666.757263.peg.594

42. isoheptadecanoyl-CDPdiacylglycerol:sn-glycerol-3-phosphate 3-phosphatidyltransferase (rxn10259_c0), EC 2.7.8.5
   Glycerol-3-phosphate + CDP-1,2-diisoheptadecanoylglycerol => CMP + Diisoheptadecanoylphosphatidylglycerophosphate  (cytosol_0)
   Genes: unknown gene

43. isoheptadecanoyl-Phosphatidylglycerophosphate phosphohydrolase (rxn10265_c0), EC 3.1.3.27
   Diisoheptadecanoylphosphatidylglycerophosphate + H2O => Phosphate + H+ + Diisoheptadecanoylphosphatidylglycerol  (cytosol_0)
   Genes: unknown gene

44. isoheptadecanoyl-cardiolipin synthase (rxn10337_c0)
   2 Diisoheptadecanoylphosphatidylglycerol => Glycerol + Isoheptadecanoylcardiolipin (B. subtilis)  (cytosol_0)
   Genes: unknown gene

45. anteisoheptadecanoyl-glycerol-3-phosphate O-acyltransferase (rxn10206_c0), EC 2.3.1.15
   fa12coa + Glycerol-3-phosphate => CoA + 1-anteisoheptadecanoyl-sn-glycerol 3-phosphate  (cytosol_0)
   Genes: unknown gene

46. anteisoheptadecanoyl-1-acylglycerol-3-phosphate O-acyltransferase (rxn10215_c0), EC 2.3.1.51
   1-anteisoheptadecanoyl-sn-glycerol 3-phosphate + fa12coa => CoA + H+ + 1,2-dianteisoheptadecanoyl-sn-glycerol 3-phosphate  (cytosol_0)
   Genes: unknown gene

47. anteisoheptadecanoyl-phosphatidate cytidylyltransferase (rxn10221_c0), EC 2.7.7.41
   CTP + 1,2-dianteisoheptadecanoyl-sn-glycerol 3-phosphate <=> PPi + H+ + CDP-1,2-dianteisoheptadecanoylglycerol  (cytosol_0)
   Genes: fig|6666666.757263.peg.296

48. anteisoheptadecanoyl-CDPdiacylglycerol-serine O-phosphatidyltransferase (rxn10227_c0), EC 2.7.8.8
   CDP-1,2-dianteisoheptadecanoylglycerol + L-Serine => CMP + 2 H+ + Dianteisoheptadecanoylphosphatidylserine  (cytosol_0)
   Genes: unknown gene

49. anteisoheptadecanoyl-phosphatidylserine decarboxylase (rxn10233_c0), EC 4.1.1.65
   Dianteisoheptadecanoylphosphatidylserine + 2 H+ => CO2 + Dianteisoheptadecanoylphosphatidylethanolamine  (cytosol_0)
   Genes: unknown gene

50. anteisoheptadecanoyl-CDPdiacylglycerol:sn-glycerol-3-phosphate 3-phosphatidyltransferase (rxn10260_c0), EC 2.7.8.5
   CDP-1,2-dianteisoheptadecanoylglycerol + Glycerol-3-phosphate => CMP + Dianteisoheptadecanoylphosphatidylglycerophosphate  (cytosol_0)
   Genes: unknown gene

51. anteisoheptadecanoyl-Phosphatidylglycerophosphate phosphohydrolase (rxn10266_c0), EC 3.1.3.27
   H2O + Dianteisoheptadecanoylphosphatidylglycerophosphate => Phosphate + H+ + Dianteisoheptadecanoylphosphatidylglycerol  (cytosol_0)
   Genes: unknown gene

52. anteisoheptadecanoyl-cardiolipin synthase (rxn10338_c0)
   2 Dianteisoheptadecanoylphosphatidylglycerol => Anteisoheptadecanoylcardiolipin (B. subtilis) + Glycerol  (cytosol_0)
   Genes: unknown gene

53. isoheptadecanoyl-glycerol-3-phosphate O-acyltransferase (rxn10205_c0), EC 2.3.1.15
   Glycerol-3-phosphate + fa11coa => 1-isoheptadecanoyl-sn-glycerol 3-phosphate + CoA  (cytosol_0)
   Genes: unknown gene

54. isoheptadecanoyl-1-acylglycerol-3-phosphate O-acyltransferase (rxn10214_c0), EC 2.3.1.51
   fa11coa + 1-isoheptadecanoyl-sn-glycerol 3-phosphate => 1,2-diisoheptadecanoyl-sn-glycerol 3-phosphate + H+ + CoA  (cytosol_0)
   Genes: unknown gene

55. isoheptadecanoyl-phosphatidate cytidylyltransferase (rxn10220_c0), EC 2.7.7.41
   CTP + 1,2-diisoheptadecanoyl-sn-glycerol 3-phosphate <=> PPi + H+ + CDP-1,2-diisoheptadecanoylglycerol  (cytosol_0)
   Genes: fig|6666666.757263.peg.296

56. isoheptadecanoyl-CDPdiacylglycerol-serine O-phosphatidyltransferase (rxn10226_c0), EC 2.7.8.8
   CDP-1,2-diisoheptadecanoylglycerol + L-Serine => Diisoheptadecanoylphosphatidylserine + 2 H+ + CMP  (cytosol_0)
   Genes: unknown gene

57. isoheptadecanoyl-phosphatidylserine decarboxylase (rxn10232_c0), EC 4.1.1.65
   Diisoheptadecanoylphosphatidylserine + 2 H+ => CO2 + Diisoheptadecanoylphosphatidylethanolamine  (cytosol_0)
   Genes: unknown gene

58. Lysophospholipase L2 (2-acylglycerophosphoethanolamine, n-C14:0) (rxn08839_c0), EC 3.1.1.5
   H2O + 2-Acyl-sn-glycero-3-phosphoethanolamine tetradecanoyl <=> H+ + Glycerophosphoethanolamine + Myristic acid  (cytosol_0)
   Genes: fig|6666666.757263.peg.594

59. Lysophospholipase L2 (2-acylglycerophosphoethanolamine, n-C18:1) (rxn08844_c0), EC 3.1.1.5
   H2O + 2-Acyl-sn-glycero-3-phosphoethanolamine octadec-11-enoyl <=> H+ + Glycerophosphoethanolamine + octadecenoate  (cytosol_0)
   Genes: fig|6666666.757263.peg.594

60. Lysophospholipase L2 (2-acylglycerophosphoethanolamine, n-C18:0) (rxn08843_c0), EC 3.1.1.5
   H2O + 2-Acyl-sn-glycero-3-phosphoethanolamine (n-C18:0) <=> H+ + Glycerophosphoethanolamine + ocdca  (cytosol_0)
   Genes: fig|6666666.757263.peg.594

61. Lysophospholipase L1 (2-acylglycerophosphoethanolamine, n-C14:0) (periplasm) (rxn08804_c0), EC 3.1.1.5
   H2O + 1-Acyl-sn-glycero-3-phosphoethanolamine tetradecanoyl <=> H+ + Glycerophosphoethanolamine + Myristic acid  (cytosol_0)
   Genes: fig|6666666.757263.peg.594

62. Lysophospholipase L1 (2-acylglycerophosphoethanolamine, n-C12:0) (periplasm) (rxn08803_c0), EC 3.1.1.5
   H2O + 1-Acyl-sn-glycero-3-phosphoethanolamine dodecanoyl <=> H+ + Glycerophosphoethanolamine + ddca  (cytosol_0)
   Genes: fig|6666666.757263.peg.594

63. Lysophospholipase L1 (2-acylglycerophosphoethanolamine, n-C16:0) (periplasm) (rxn08806_c0), EC 3.1.1.5
   H2O + 1-Acyl-sn-glycero-3-phosphoethanolamine hexadecanoyl <=> H+ + Palmitate + Glycerophosphoethanolamine  (cytosol_0)
   Genes: fig|6666666.757263.peg.594

64. Lysophospholipase L1 (2-acylglycerophosphoglycerol, n-C16:0) (periplasm) (rxn08813_c0), EC 3.1.1.5
   H2O + 1-Acyl-sn-glycero-3-phosphoglycerol hexadecanoyl <=> H+ + Palmitate + Glycerophosphoglycerol  (cytosol_0)
   Genes: fig|6666666.757263.peg.594

65. Lysophospholipase L2 (2-acylglycerophosphoglycerol, n-C16:0) (rxn08848_c0), EC 3.1.1.5
   H2O + 2-Acyl-sn-glycero-3-phosphoglycerol hexadecanoyl <=> H+ + Palmitate + Glycerophosphoglycerol  (cytosol_0)
   Genes: fig|6666666.757263.peg.594

66. b ketoacyl synthetase palmitate n C16 0 (rxn05291_c0)
   6 H2O + Palmitate + 14 NADP + 7 CO2 + 8 CoA => 20 H+ + 7 Malonyl-CoA + 14 NADPH + Acetyl-CoA  (cytosol_0)
   Genes: unknown gene

67. (1-Hydroxycyclohexan-1-yl)acetyl-CoA cyclohexanone-lyase (rxn01599_c0), EC 4.1.3.35
   (1-Hydroxycyclohexan-1-yl)acetyl-CoA <=> Acetyl-CoA + H+ + Cyclohexanone  (cytosol_0)
   Genes: fig|6666666.757263.peg.8

68. Lysophospholipase L1 (2-acylglycerophosphoglycerol, n-C16:1) (periplasm) (rxn08814_c0), EC 3.1.1.5
   H2O + 1-Acyl-sn-glycero-3-phosphoglycerol hexadec-9-enoyl <=> H+ + Glycerophosphoglycerol + hexadecenoate  (cytosol_0)
   Genes: fig|6666666.757263.peg.594

69. Lysophospholipase L2 (2-acylglycerophosphoglycerol, n-C12:0) (rxn08845_c0), EC 3.1.1.5
   H2O + 2-Acyl-sn-glycero-3-phosphoglycerol dodecanoyl <=> H+ + ddca + Glycerophosphoglycerol  (cytosol_0)
   Genes: fig|6666666.757263.peg.594

70. Lysophospholipase L1 (2-acylglycerophosphoglycerol, n-C12:0) (periplasm) (rxn08810_c0), EC 3.1.1.5
   H2O + 1-Acyl-sn-glycero-3-phosphoglycerol dodecanoyl <=> H+ + ddca + Glycerophosphoglycerol  (cytosol_0)
   Genes: fig|6666666.757263.peg.594

71. Lysophospholipase L1 (2-acylglycerophosphoglycerol, n-C18:0) (periplasm) (rxn08815_c0), EC 3.1.1.5
   H2O + 1-Acyl-sn-glycero-3-phosphoglycerol octadecanoyl <=> H+ + ocdca + Glycerophosphoglycerol  (cytosol_0)
   Genes: fig|6666666.757263.peg.594

72. Lysophospholipase L2 (2-acylglycerophosphoglycerol, n-C18:0) (rxn08850_c0), EC 3.1.1.5
   H2O + 2-Acyl-sn-glycero-3-phosphoglycerol octadecanoyl <=> H+ + ocdca + Glycerophosphoglycerol  (cytosol_0)
   Genes: fig|6666666.757263.peg.594

73. Phospholipase A2 (phosphatidylglycerol, n-C18:0) (periplasm) (rxn09163_c0), EC 3.1.1.4
   ocdca + H+ + 1-Acyl-sn-glycero-3-phosphoglycerol octadecanoyl => Phosphatidylglycerol dioctadecanoyl + H2O  (cytosol_0)
   Genes: unknown gene

74. stearoyl-cardiolipin synthase (rxn10336_c0)
   2 Phosphatidylglycerol dioctadecanoyl => Stearoylcardiolipin (B. subtilis) + Glycerol  (cytosol_0)
   Genes: unknown gene

75. Phospholipase A1 (phosphatidylethanolamine, n-C18:0) (periplasm) (rxn09135_c0), EC 3.1.1.32
   2-Acyl-sn-glycero-3-phosphoethanolamine (n-C18:0) + ocdca + H+ => phosphatidylethanolamine dioctadecanoyl + H2O  (cytosol_0)
   Genes: unknown gene

76. Lysophospholipase L1 (2-acylglycerophosphoglycerol, n-C14:1) (periplasm) (rxn08812_c0), EC 3.1.1.5
   H2O + 1-Acyl-sn-glycero-3-phosphoglycerol tetradec-7-enoyl <=> H+ + Glycerophosphoglycerol + tetradecenoate  (cytosol_0)
   Genes: fig|6666666.757263.peg.594

77. Lysophospholipase L2 (2-acylglycerophosphoglycerol, n-C14:0) (rxn08846_c0), EC 3.1.1.5
   H2O + 2-Acyl-sn-glycero-3-phosphoglycerol tetradecanoyl <=> H+ + Glycerophosphoglycerol + Myristic acid  (cytosol_0)
   Genes: fig|6666666.757263.peg.594

78. Lysophospholipase L2 (2-acylglycerophosphoglycerol, n-C18:1) (rxn08851_c0), EC 3.1.1.5
   H2O + 2-Acyl-sn-glycero-3-phosphoglycerol octadec-11-enoyl <=> H+ + Glycerophosphoglycerol + octadecenoate  (cytosol_0)
   Genes: fig|6666666.757263.peg.594

79. Lysophospholipase L1 (2-acylglycerophosphoglycerol, n-C14:0) (periplasm) (rxn08811_c0), EC 3.1.1.5
   H2O + 1-Acyl-sn-glycero-3-phosphoglycerol tetradecanoyl <=> H+ + Glycerophosphoglycerol + Myristic acid  (cytosol_0)
   Genes: fig|6666666.757263.peg.594

80. Lysophospholipase L1 (2-acylglycerophosphoglycerol, n-C18:1) (periplasm) (rxn08816_c0), EC 3.1.1.5
   H2O + 1-Acyl-sn-glycero-3-phosphoglycerol octadec-11-enoyl <=> H+ + Glycerophosphoglycerol + octadecenoate  (cytosol_0)
   Genes: fig|6666666.757263.peg.594

81. Lysophospholipase L2 (2-acylglycerophosphoglycerol, n-C16:1) (rxn08849_c0), EC 3.1.1.5
   H2O + 2-Acyl-sn-glycero-3-phosphoglycerol hexadec-9-enoyl <=> H+ + Glycerophosphoglycerol + hexadecenoate  (cytosol_0)
   Genes: fig|6666666.757263.peg.594

82. fatty-acid--CoA ligase (hexadecenoate), peroxisomal (rxn09450_c0)
   ATP + CoA + hexadecenoate => PPi + AMP + Hexadecenoyl-CoA  (cytosol_0)
   Genes: fig|6666666.757263.peg.45

83. Lysophospholipase L2 (2-acylglycerophosphoethanolamine, n-C16:1) (rxn08842_c0), EC 3.1.1.5
   H2O + 2-Acyl-sn-glycero-3-phosphoethanolamine hexadec-9-enoyl <=> H+ + Glycerophosphoethanolamine + hexadecenoate  (cytosol_0)
   Genes: fig|6666666.757263.peg.594

84. Lysophospholipase L1 (2-acylglycerophosphoethanolamine, n-C14:1) (periplasm) (rxn08805_c0), EC 3.1.1.5
   H2O + 1-Acyl-sn-glycero-3-phosphoethanolamine tetradec-7-enoyl <=> H+ + Glycerophosphoethanolamine + tetradecenoate  (cytosol_0)
   Genes: fig|6666666.757263.peg.594

85. fatty-acid--CoA ligase (octadecenoate) (rxn09448_c0)
   ATP + CoA + octadecenoate => PPi + AMP + Octadecenoyl-CoA  (cytosol_0)
   Genes: fig|6666666.757263.peg.45

86. NADH dehydrogenase (menaquinone-8 & 0 protons) (rxn08971_c0), EC 1.6.5.3
   NADH + H+ + Menaquinone 8 => NAD + Menaquinol 8  (cytosol_0)
   Genes: fig|6666666.757263.peg.1477

87. quinone reductase (rxn08976_c0), EC 1.6.5.2, 1.6.5.3
   NADH + H+ + 2-Demethylmenaquinone 8 => NAD + 2-Demethylmenaquinol 8  (cytosol_0)
   Genes: fig|6666666.757263.peg.1477

88. rxn02687 (rxn02687_c0), EC 1.1.1.379, 1.2.1.-
   NAD + (R)-Mandelate <=> NADH + H+ + Benzoylformate  (cytosol_0)
   Genes: fig|6666666.757263.peg.1202

89. reduced riboflavin NAD plus oxidoreductase (rxn08521_c0), EC 1.5.1.30, 1.5.1.41
   NADH + 2 H+ + Riboflavin <=> NAD + Reduced riboflavin  (cytosol_0)
   Genes: fig|6666666.757263.peg.1451

90. methionyl aminopeptidase (rxn12638_c0)
   H2O + gly-pro-L => Glycine + L-Proline  (cytosol_0)
   Genes: fig|6666666.757263.peg.1 or fig|6666666.757263.peg.1

91. (S)-2-methylbutanoyl-CoA:oxygen 2,3-oxidoreductase (rxn02268_c0), EC 1.3.99.2
   O2 + 2 2-Methylbutyryl-CoA => 2 H2O + 2 Tiglyl-CoA  (cytosol_0)
   Genes: fig|6666666.757263.peg.1172

92. FACOAL150(anteiso) (rxn05248_c0), EC 6.2.1.3
   ATP + CoA + fa4 => PPi + AMP + fa4coa  (cytosol_0)
   Genes: fig|6666666.757263.peg.45

93. N-Methyl-2-oxoglutaramate methylamidohydrolase (rxn01161_c0), EC 3.5.1.36
   H2O + N-Methyl-2-oxoglutaramate <=> 2-Oxoglutarate + Methanamine  (cytosol_0)
   Genes: fig|6666666.757263.peg.702 or fig|6666666.757263.peg.376

94. rxn03282 (rxn03282_c0), EC 1.1.1.1
   NAD + 5beta-Cholestane-3alpha,7alpha,26-triol <=> NADH + H+ + 3alpha,7alpha-Dihydroxy-5beta-cholestan-26-al  (cytosol_0)
   Genes: fig|6666666.757263.peg.51 or fig|6666666.757263.peg.202 or fig|6666666.757263.peg.1347

95. acyl-CoA dehydrogenase (octanoyl-CoA) (rxn10011_c0)
   NADH + H+ + (2E)-Octenoyl-CoA => NAD + Octanoyl-CoA  (cytosol_0)
   Genes: fig|6666666.757263.peg.1172

96. beta-D-mannoside mannohydrolase (rxn14256_c0), EC 3.2.1.25
   H2O + beta-D-Mannoside <=> D-Mannose + ROH  (cytosol_0)
   Genes: fig|6666666.757263.peg.441 or fig|6666666.757263.peg.520

97. Lysophospholipase L1 (2-acylglycerophosphotidate, n-C14:1) (periplasm) (rxn08798_c0), EC 3.1.1.5
   H2O + 1-tetradec-7-enoyl-sn-glycerol 3-phosphate => 2 H+ + Glycerol-3-phosphate + tetradecenoate  (cytosol_0)
   Genes: fig|6666666.757263.peg.594

98. formaldehyde:NAD+ oxidoreductase (mycothiol-formylating) (rxn03618_c0), EC 1.2.1.-, 1.2.1.66
   NAD + Formaldehyde + Mycothiol <=> NADH + H+ + S-Formylmycothiol  (cytosol_0)
   Genes: fig|6666666.757263.peg.1202

99. aminopeptidase (rxn12643_c0), EC 3.4.13.18
   H2O + Ala-Leu => L-Alanine + L-Leucine  (cytosol_0)
   Genes: fig|6666666.757263.peg.1 or fig|6666666.757263.peg.1

100. Feruloyl-CoA:quinate O-(hydroxycinnamoyl)transferase (rxn01572_c0), EC 2.3.1.99
   Quinate + Feruloyl-CoA <=> CoA + O-Feruloylquinate  (cytosol_0)
   Genes: fig|6666666.757263.peg.867

101. Secondary_alcohol:NAD+ oxidoreductase (rxn05872_c0), EC 1.1.1.1
   NAD + Secondary alcohol <=> NADH + H+ + Ketone  (cytosol_0)
   Genes: fig|6666666.757263.peg.202 or fig|6666666.757263.peg.51 or fig|6666666.757263.peg.1347

102. acyl-CoA dehydrogenase (tetradecanoyl-CoA) (rxn10014_c0)
   NADH + H+ + (2E)-Tetradecenoyl-CoA => NAD + Myristoyl-CoA  (cytosol_0)
   Genes: fig|6666666.757263.peg.1172

103. FACOAL170(anteiso) (rxn05251_c0), EC 6.2.1.3
   ATP + CoA + fa12 => PPi + AMP + fa12coa  (cytosol_0)
   Genes: fig|6666666.757263.peg.45

104. Protein biosynthesis (rxn13782_c0)
   => Protein biosynthesis  (cytosol_0)
   Genes: unknown genes and fig|6666666.757263.peg.498 and unknown genes and fig|6666666.757263.peg.1134 and unknown genes and fig|6666666.757263.peg.484 and unknown genes and (fig|6666666.757263.peg.703 or fig|6666666.757263.peg.1118) and unknown genes and fig|6666666.757263.peg.1120 and unknown genes